One subsystem of Escherichia coli str. K-12 substr. MG1655 merged with RP_model_1_1 (brsynth/rptools), a genome-scale metabolic model of Escherichia coli K-12: 4 reactions and 4 genes.
The model file names no subsystems; reactions are grouped by the subsystem or pathway that their identifiers have in BiGG, VMH, KEGG or MetaCyc, so a group may be only a fragment of its pathway.

1. R9D79890B, EC 4.2.1.8
   D-mannonate -> H2O + 2-dehydro-3-deoxy-D-gluconate  (cytoplasm)
   Genes: UXUA_ECOLI

2. R7358338A, EC 2.7.1.178, 2.7.1.45
   ATP + 2-dehydro-3-deoxy-D-gluconate -> H(+) + 2-dehydro-3-deoxy-6-phospho-D-gluconate + ADP  (cytoplasm)
   Genes: KDGK_ECOLI

3. R6BE75EA, EC 4.1.2.14, 4.1.2.55
   2-dehydro-3-deoxy-6-phospho-D-gluconate -> pyruvate + D-glyceraldehyde 3-phosphate  (cytoplasm)
   Genes: ALKH_ECOLI

4. RE0DA8F34, EC 1.1.1.57
   D-mannonate + NAD(+) <-> H(+) + NADH + D-fructuronate  (cytoplasm)
   Genes: UXUB_ECOLI

Genes: ALKH_ECOLI, KDGK_ECOLI, UXUA_ECOLI, UXUB_ECOLI

Subsystem: metacyc:D-fructuronate degradation